Streptococcus gordonii str. Challis substr. CH1 (cgj-tang/MAMBO_MCMC_run): Nucleotide interconversion
Organism: Streptococcus gordonii str. Challis substr. CH1
14 reactions and 6 genes.
The model file names no subsystems; reactions are grouped by the subsystem or pathway that their identifiers have in BiGG, VMH, KEGG or MetaCyc, so a group may be only a fragment of its pathway.

1. deoxycytidine kinase, EC 2.7.1.74
   ATP + Deoxycytidine <=> ADP + dCMP + H+  (cytosol)

2. adenylate kinase (dTTP)
   AMP + dTTP <=> ADP + dTDP  (cytosol)
   Genes: 467705.8.peg.1889 [g55]

3. adenylate kinase (dUTP)
   AMP + dUTP <=> ADP + dUDP  (cytosol)
   Genes: 467705.8.peg.1889 [g55]

4. ATP:dUMP phosphotransferase, EC 3.2.1.18
   ATP + dUMP <=> ADP + dUDP  (cytosol)
   Genes: g.1638.peg.1026 [g188]

5. adenylate kinase (CTP)
   AMP + CTP <=> ADP + CDP  (cytosol)
   Genes: 467705.8.peg.1889 [g55]

6. adenylate kinase (dATP)
   AMP + dATP <=> ADP + dADP  (cytosol)
   Genes: 467705.8.peg.1889 [g55]

7. ATP:AMP phosphotransferase Purine metabolism EC:2.7.4.11
   ATP + dAMP(2-) <=> ADP + dADP  (cytosol)
   Genes: g.1638.peg.1947 [g56]

8. adenylate kinase (dCTP)
   AMP + dCTP <=> ADP + dCDP  (cytosol)
   Genes: 467705.8.peg.1889 [g55]

9. adenylate kinase (dGTP)
   AMP + dGTP <=> ADP + dGDP  (cytosol)
   Genes: 467705.8.peg.1889 [g55]

10. ITPcytidine 5-phosphotransferase, EC 2.7.4.14
   Cytidine + ITP(3-) => CMP + H+ + IDP(3-)  (cytosol)
   Genes: g.1638.peg.383 [g179]

11. UTPcytidine 5-phosphotransferase, EC 2.7.1.48
   Cytidine + UTP => CMP + H+ + UDP  (cytosol)
   Genes: g.1638.peg.2053 [g178]

12. Uridine triphosphate:AMP phosphotransferase, EC 2.7.4.10
   AMP + UTP <=> ADP + UDP  (cytosol)
   Genes: 467705.8.peg.1889 [g55]

13. ATP:deoxyguanosine 5-phosphotransferase Purine metabolism EC:2.7.1.113
   ATP + Deoxyguanosine => ADP + dGMP + H+  (cytosol)

14. Guanosine aminohydrolase EC:3.5.4.15
   Guanosine + H2O + H+ <=> Ammonium + xanthosine  (cytosol)
   Genes: g.1638.peg.468 [g434]